Glyoxylate and dicarboxylate metabolism in an organism or community that the file does not name
Subsystem of Mergem of iBsu1103v2 translated to bigg (mergem v1.1.0) (felipeg210303/GEMcompare), a genome-scale metabolic model of an organism or community that the file does not name. It holds 6 reactions and 10 genes.
The model file names no subsystems; reactions are grouped by the subsystem or pathway that their identifiers have in BiGG, VMH, KEGG or MetaCyc, so a group may be only a fragment of its pathway.

1. tartrate dehydrogenase, EC 1.1.1.93
   NAD_C21H26N7O14P2 + Tartrate_C4H4O6 <-> NADH_C21H27N7O14P2 + H+_H + Oxaloglycolate_C4H2O6  (cytosol)
   Genes: peg.401

2. aldehyde dehydrogenase (glyoxylate, NAD)
   H2O_H2O + NAD_C21H26N7O14P2 + Glyoxalate_C2HO3 <-> NADH_C21H27N7O14P2 + 2 H+_H + Oxalate_C2O4  (cytosol)
   Genes: peg.1936 or peg.3888 or peg.3991 or peg.735 or peg.3801

3. meso-Tartaric acidNAD+ oxidoreductase, EC 1.1.1.93
   NAD_C21H26N7O14P2 + meso-Tartrate_C4H4O6 <-> NADH_C21H27N7O14P2 + H+_H + Oxaloglycolate_C4H2O6  (cytosol)
   Genes: peg.401

4. (R)-GlycerateNADP+ oxidoreductase, EC 1.1.1.60
   NADP_C21H26N7O17P3 + Glycerate_C3H5O4 <-> NADPH_C21H27N7O17P3 + H+_H + Tartronate semialdehyde  (cytosol)
   Genes: peg.1398

5. (S)-2-Hydroxy-acidoxygen 2-oxidoreductase, EC 1.1.3.15
   O2_O2 + Glycolate_C2H3O3 -> H2O2_H2O2 + Glyoxalate_C2HO3  (cytosol)
   Genes: peg.2871 and peg.2872

6. Aminoacetic acidoxygen oxidoreductase (deaminating), EC 1.4.3.3
   H2O_H2O + O2_O2 + Glycine_C2H5NO2 -> NH3_H4N + H2O2_H2O2 + Glyoxalate_C2HO3  (cytosol)
   Genes: peg.1168